Model Exported from COBRA Toolbox (emilpaulitz/PCM): MetaCyc:L-phenylalanine degradation III
Organism: an organism or community that the file does not name
3 reactions and 15 genes.

- alpha-Ketoglutarate, 2-Oxoglutarate + Phenylalanine <-> Glutamate + Phenylpyruvate in the chloroplast. L-Phenylalanine:2-oxoglutarate aminotransferase (EC 2.6.1.1, 2.6.1.9), encoded by LOC4324941 or LOC4331017 or LOC4341252 or lcl_NC_029257.1_prot_XP_015627319.1_4429.
- H+, proton + Phenylpyruvate -> CO2, carbon dioxide + Phenylacetaldehyde in the chloroplast. phenylpyruvate carboxy-lyase (phenylacetaldehyde-forming) (EC 4.1.1.43), encoded by Potri.006G102500 or Potri.017G151900 or Potri.009G073700 or Potri.016G120100 or Potri.011G064000 or Potri.T102400 or Potri.T143400 or Potri.004G054100. Evidence and GPR from Uniprot or BRENDA
- NAD+ + Phenylethyl alcohol <-> NADH + H+, proton + Phenylacetaldehyde in the chloroplast. phenylethylalcohol:NAD+ oxidoreductase (EC 1.1.1.90), encoded by lcl_NC_029257.1_prot_XP_015625535.1_2495 or lcl_NC_029257.1_prot_XP_015627285.1_2131 or lcl_NC_029259.1_prot_XP_015635921.1_1043. Evidence and GPR from Uniprot or BRENDA

Genes: LOC4324941, LOC4331017, LOC4341252, lcl_NC_029257.1_prot_XP_015627319.1_4429, lcl_NC_029257.1_prot_XP_015625535.1_2495, lcl_NC_029257.1_prot_XP_015627285.1_2131, lcl_NC_029259.1_prot_XP_015635921.1_1043, Potri.006G102500, Potri.017G151900, Potri.009G073700, Potri.016G120100, Potri.011G064000, Potri.T102400, Potri.T143400, Potri.004G054100